1886.0 (lanl/friendlyNets), a genome-scale metabolic model of Streptomyces albidoflavus: subsystems with one or two reactions
The model file names no subsystems; reactions are grouped by the subsystem or pathway that their identifiers have in BiGG, VMH, KEGG or MetaCyc, so a group may be only a fragment of its pathway.

Caprolactam degradation
- Cyclohexanone + NADPH + O2 + H+ -> 2-Oxepanone + H2O + NADP in the cytosol. Cyclohexanone,NADPH:oxygen oxidoreductase (6-hydroxylating 1,2-lactonizing) (EC 1.14.13.22), encoded by QXQ26668.1.

glycerol-3-phosphate to cytochrome bo oxidase electron transfer
- Glycerol-3-phosphate + Ubiquinone-8 -> Glycerone-phosphate + Ubiquinol-8 in the cytosol. sn-glycerol 3-phosphate:ubiquinone-8 oxidoreductase (EC 1.1.5.3, 1.1.99.5), encoded by QXQ23887.1.
- Glycerol-3-phosphate + 2-Demethylmenaquinone 8 -> Glycerone-phosphate + 2-Demethylmenaquinol 8 in the cytosol. anaerobic glycerol-3-phosphate dehydrogenase (EC 1.1.5.3, 1.1.99.5), encoded by QXQ23887.1.

(aminomethyl)phosphonate degradation
- H2O + PPi -> 2 Phosphate + H+ in the cytosol. diphosphate phosphohydrolase (EC 3.6.1.1), encoded by QXQ28859.1.

Taurine and hypotaurine metabolism
- ATP + Acetate <-> Acetylphosphate + ADP in the cytosol. ATP:acetate phosphotransferase (EC 2.7.2.1, 2.7.2.15), encoded by QXQ27301.1.
- Phosphate + Acetyl-CoA <-> CoA + Acetylphosphate in the cytosol. acetyl-CoA:phosphate acetyltransferase (EC 2.3.1.8), encoded by QXQ27302.1.

Polycyclic aromatic hydrocarbon degradation
- 1-Hydroxy-2-naphthoate + NADH + O2 + 2 H+ -> 1,2-Naphthalenediol + H2O + NAD + CO2 in the cytosol. 1-hydroxy-2-naphthoate,NADH:oxygen oxidoreductase (2-hydroxylating, decarboxylating) (EC 1.14.13.1, 1.14.13.135), encoded by QXQ23255.1 or QXQ24577.1.

sporopollenin precursors biosynthesis
- Lauroyl-CoA + H2O -> CoA + H+ + ddca in the cytosol. lauroyl-CoA hydrolase (EC 3.1.2.2), encoded by QXQ28399.1 or QXQ24772.1.

Cyanoamino acid metabolism
- L-3-Cyanoalanine + L-Glutamate <-> gamma-Glutamyl-beta-cyanoalanine + H2O in the cytosol. (5-Glutamyl)-peptide:amino-acid 5-glutamyltransferase (EC 2.3.2.2), encoded by QXQ28118.1 or QXQ28109.1.

Steroid hormone biosynthesis
- Estrone 3-sulfate + H2O <-> Estrone + Sulfate + H+ in the cytosol. Estrone 3-sulfate sulfohydrolase (EC 3.1.6.1, 3.1.6.2), encoded by QXQ23394.1.

Lipopolysaccharide biosynthesis
- 3-Deoxy-D-manno-octulosonate8-phosphate + H2O -> KDO + Phosphate in the cytosol. 3-Deoxy-D-manno-octulosonate-8-phosphate 8-phosphohydrolase (EC 3.1.3.45), encoded by QXQ25007.1.
- UDP-N-acetylglucosamine + H+ + HMA -> UDP-3-O-(beta-hydroxymyristoyl)-N-acetylglucosamine + ACP in the cytosol. (R)-3-Hydroxytetradecanoly-[acyl-carrier-protein]:UDP-N-acetyl-glucosamine 3-O-(3-hydroxytetradecanoyl)transferase (EC 2.3.1.129), encoded by QXQ24512.1.

L-lysine biosynthesis I
- L-Aspartate4-semialdehyde + Pyruvate -> Dihydrodipicolinate + 2 H2O + H+ in the cytosol. L-Aspartate-4-semialdehyde hydro-lyase (adding pyruvate and cyclizing) (EC 4.2.1.52), encoded by QXQ27558.1.

glycerol degradation I
- Glycerol [cytosol] <-> Glycerol [extracellular space]. glycerol transport in/out via diffusion reversible, encoded by QXQ23885.1 or QXQ23353.1.

Lipoic acid metabolism
- Lipoate + ATP -> Lipoyl-AMP + PPi in the cytosol. ATP:lipoate adenylyltransferase (EC 2.7.7.63), encoded by QXQ28117.1.
- (R)-Lipoic acid + ATP -> PPi + Lipoyl-AMP in the cytosol. ATP:lipoate adenylyltransferase (EC 2.7.7.63), encoded by QXQ28117.1.

superoxide radicals degradation
- O2 + H2O2 -> 2 O2- + 2 H+ in the cytosol. Superoxide:superoxide oxidoreductase (EC 1.15.1.1), encoded by QXQ24686.1.

Butirosin and neomycin biosynthesis
- NADPH + FMN + 2 H+ -> NADP + FMNH2 in the cytosol. FMNH2:NADP+ oxidoreductase (EC 1.5.1.-, 1.5.1.29, 1.5.1.38), encoded by QXQ28577.1.

Nitrogen metabolism
- H+ + H2CO3 <-> H2O + CO2 in the cytosol. carbonate hydro-lyase (carbon-dioxide-forming) (EC 4.2.1.1), encoded by QXQ26144.1 or QXQ26313.1 or QXQ24238.1.
- Carbamate + 2 H+ -> CO2 + NH3 in the cytosol. carbamate hydro-lyase (EC 3.5.1.110, 4.2.1.104), no gene assigned.

Aminoacyl-tRNA biosynthesis
- tRNA(Pro) + ATP + L-Proline -> L-Prolyl-tRNA(Pro) + PPi + AMP + 2 H+ in the cytosol. L-Proline:tRNA(Pro) ligase (AMP-forming) (EC 6.1.1.15), encoded by QXQ27533.1.

Dioxin degradation
- SALC + NADH + O2 + 2 H+ -> Catechol + H2O + NAD + CO2 in the cytosol. salicylate,NADH:oxygen oxidoreductase (1-hydroxylating, decarboxylating) (EC 1.14.13.1), encoded by QXQ23255.1 or QXQ24577.1.

rubber biosynthesis
- Isopentenyldiphosphate + Farnesyldiphosphate -> trans,trans,cis-Geranylgeranyl diphosphate + PPi + H+ in the cytosol. Farnesyl diphosphate:Isopentenyl diphosphate farnesyl cistransferase (EC 2.5.1.-), encoded by QXQ28560.1.

glycerol degradation V
- Glycerone + Phosphoenolpyruvate <-> Pyruvate + Glycerone-phosphate in the cytosol. Phosphoenolpyruvate:glycerone phosphotransferase (EC 2.7.1.121), encoded by QXQ24334.1 or QXQ24333.1 or QXQ28534.1 or QXQ27647.1.

heterolactic fermentation
- 6-Phospho-D-gluconate + NAD -> NADH + CO2 + D-Ribulose5-phosphate in the cytosol. rxn11040 (EC 1.1.1.343, 1.1.1.44), encoded by QXQ25906.1 or QXQ23460.1.

ATP biosynthesis
- ADP [cytosol] + Phosphate [cytosol] + 4 H+ [extracellular space] <-> H2O [cytosol] + ATP [cytosol] + 3 H+ [cytosol]. F(1)-ATPase (EC 3.6.3.14, 7.1.2.2), encoded by QXQ27238.1 or QXQ28995.1 or QXQ27237.1 or (QXQ27239.1 and QXQ27242.1 and QXQ27236.1 and QXQ27241.1 and QXQ27243.1 and QXQ27240.1).

Geraniol degradation
- 3-Hydroxy-3-(4-methylpent-3-en-1-yl)glutaryl-CoA <-> 7-Methyl-3-oxo-6-octenoyl-CoA + Acetate in the cytosol. 3-hydroxy-3-(4-methylpent-3-en-1-yl)glutaryl-CoA acetate-lyase (7-methyl-3-oxooct-6-enoyl-CoA-forming) (EC 4.1.3.26, 4.1.3.4), encoded by QXQ24777.1.

D-Alanine metabolism
- L-Alanine <-> D-Alanine in the cytosol. alanine racemase (EC 5.1.1.1), encoded by QXQ25161.1.
- ATP + 2 D-Alanine -> ADP + Phosphate + H+ + Ala-Ala in the cytosol. D-AlanineD-Alanine ligase (ADP-forming) (EC 6.3.2.4), encoded by QXQ27440.1 or QXQ25879.1.

Butanoate metabolism
- ATP + CoA + Acetoacetate -> PPi + AMP + H+ + Acetoacetyl-CoA in the cytosol. Acetoacetate:CoA ligase (AMP-forming) (EC 6.2.1.16), encoded by QXQ23629.1 or QXQ28627.1 or QXQ28195.1 or QXQ23239.1 or QXQ24634.1 or QXQ23920.1 or QXQ28005.1 or QXQ28089.1 or QXQ25340.1 or QXQ24267.1.

L-carnitine degradation II
- Carnitine + NAD <-> 3-Dehydrocarnitine + NADH + H+ in the cytosol. Carnitine:NAD+ 3-oxidoreductase (EC 1.1.1.108), encoded by QXQ23199.1.

superpathway of methylglyoxal degradation
- D-Lactate + Ubiquinone-8 -> Pyruvate + Ubiquinol-8 in the cytosol. D-lactate dehydrogenase (EC 1.1.-.-, 1.1.2.4, 1.1.5.-), encoded by QXQ24259.1.

aerobic respiration I (cytochrome c)
- NADH + H+ + Ubiquinone-8 -> NAD + Ubiquinol-8 in the cytosol. dihydronicotinamide adenine dinucleotide-coenzyme Q reductase (EC 1.6.5.2, 1.6.5.3, 1.6.5.9), encoded by QXQ26772.1 or QXQ26063.1 or QXQ26204.1 or QXQ25809.1 or QXQ24617.1 or QXQ26109.1 or QXQ24520.1.
- Succinate + Ubiquinone-8 <-> Fumarate + Ubiquinol-8 in the cytosol. fumarate reductase complex (i.e. FRD, involved in anaerobic respiration, repressed in aerobic respiration) (EC 1.3.5.1, 1.3.99.1), encoded by QXQ23437.1 or QXQ25034.1 or QXQ25033.1 or QXQ23438.1 or QXQ23439.1 or (QXQ25032.1 and QXQ25031.1).

vancomycin resistance I
- Ala-Ala + H2O <-> 2 D-Alanine in the cytosol. D-Ala-D-Ala dipeptidase (EC 3.4.13.22, 3.4.17.14), encoded by QXQ28731.1.

Biosynthesis of unsaturated fatty acids
- strcoa + H2O -> CoA + H+ + ocdca in the cytosol. Stearoyl-CoA hydrolase (EC 3.1.2.2), encoded by QXQ28399.1 or QXQ24772.1.

ophiobolin F biosynthesis
- Isopentenyldiphosphate + Geranylgeranyl diphosphate -> pendp + PPi + H+ in the cytosol. geranylgeranyl-diphosphate:isopentenyl-diphosphate transtransferase (EC 2.5.1.81), encoded by QXQ25274.1.

enterobacterial common antigen biosynthesis
- UDP-N-acetylglucosamine + Undecaprenylphosphate <-> Undecaprenyl diphospho N-acetyl-glucosamine + UMP in the cytosol. UDP-N-acetyl-D-glucosamine:undecaprenyl-phosphate N-acetyl-D-glucosamine phosphotransferase (EC 2.7.8.33), encoded by QXQ27235.1.

Selenocompound metabolism
- Selenide + H2O + ATP -> Selenophosphate + Phosphate + AMP + 2 H+ in the cytosol. ATP:selenide, water phosphotransferase (EC 2.7.9.3), encoded by QXQ24827.1.

L-methionine salvage from L-homocysteine
- S-Methyl-L-methionine + Homocysteine <-> 2 L-Methionine + H+ in the cytosol. S-methylmethionine homocysteine transmethylase (EC 2.1.1.10), encoded by QXQ29053.1.

pyruvate to cytochrome bo oxidase electron transfer
- H2O + Pyruvate + Ubiquinone-8 -> CO2 + Acetate + Ubiquinol-8 in the cytosol. pyruvic (cytochrome b1) dehydrogenase (EC 1.2.2.2, 1.2.5.1), encoded by QXQ27983.1.

long-chain fatty acid activation
- ATP + CoA + ocdca -> PPi + AMP + H+ + strcoa in the cytosol. acyl-coenzyme A ligase (EC 6.2.1.3), encoded by QXQ28627.1 or QXQ28195.1 or QXQ23239.1 or QXQ24634.1 or QXQ23920.1 or QXQ28005.1 or QXQ28089.1 or QXQ25340.1 or QXQ24267.1.
- ATP + CoA + Myristic acid -> PPi + AMP + H+ + Myristoyl-CoA in the cytosol. acyl-coenzyme A ligase (EC 6.2.1.3), encoded by QXQ28627.1 or QXQ28195.1 or QXQ23239.1 or QXQ24634.1 or QXQ23920.1 or QXQ28005.1 or QXQ28089.1 or QXQ25340.1 or QXQ24267.1.

L-valine degradation I
- FADH2 + Methacrylyl-CoA -> FAD + H+ + Isobutyryl-CoA in the cytosol. isobutyryl-CoA dehydrogenase (EC 1.3.8.-), encoded by QXQ28425.1.

Carbon fixation pathways in prokaryotes
- Fumarate + FADH2 -> FAD + Succinate + H+ in the cytosol. Succinate:(acceptor) oxidoreductase (EC 1.3.99.1), encoded by QXQ25031.1 or QXQ25032.1.

Styrene degradation
- Acrylamide + H2O -> Acrylate + NH3 in the cytosol. AMID5 (EC 3.5.1.4), encoded by QXQ28112.1 or QXQ25796.1.

trehalose biosynthesis I
- UDP-glucose + D-glucose-6-phosphate <-> UDP + Trehalose 6-phosphate in the cytosol. UDPglucose:D-glucose-6-phosphate 1-alpha-D-glucosyltransferase (EC 2.4.1.15), encoded by QXQ26412.1.

superpathway of histidine, purine, and pyrimidine biosynthesis
- S-Dihydroorotate + Ubiquinone-8 -> Orotate + Ubiquinol-8 in the cytosol. (S)-dihydroorotate:quinone oxidoreductase (EC 1.3.3.1, 1.3.5.2), encoded by QXQ23702.1.

9-decynoate biosynthesis
- Decanoate + ATP + ACP -> PPi + AMP + H+ + Decanoyl-ACP in the cytosol. acyl-[acyl-carrier-protein] synthetase  (n-C10:0) (EC 6.2.1.20), encoded by QXQ24512.1.

sedoheptulose bisphosphate bypass
- ATP + Sedoheptulose7-phosphate -> ADP + H+ + Sedoheptulose 1,7-bisphosphate in the cytosol. ATP:Sedoheptulose 7-phosphate 1-phosphotransferase (EC 2.7.1.11), encoded by QXQ23501.1 or QXQ27303.1.

pentose phosphate pathway (oxidative branch) I
- NADP + D-glucose-6-phosphate <-> NADPH + H+ + 6-phospho-D-glucono-1-5-lactone in the cytosol. D-glucose-6-phosphate:NADP+ 1-oxidoreductase (EC 1.1.1.363, 1.1.1.49), encoded by QXQ28761.1 or QXQ28442.1.

thiamine diphosphate biosynthesis I (E. coli)
- (2R,5Z)-4-methyl-5-[2-(phosphonatooxy)ethylidene]-2,5-dihydro-1,3-thiazole-2-carboxylate + 2 H+ + 4-Amino-2-methyl-5-diphosphomethylpyrimidine -> CO2 + PPi + Thiamine phosphate in the cytosol. thiamin phosphate synthase (EC 2.5.1.3), encoded by QXQ24250.1.

thiazole biosynthesis II (aerobic bacteria)
- 2 H2O + H+ + (2R,5Z)-4-methyl-5-[2-(phosphonatooxy)ethylidene]-2,5-dihydro-1,3-thiazole-2-carboxylate + C-terminal Gly-Gly residue -> C-terminal Gly-NH-CH(2)-C(O)SH residue + 1-deoxy-D-xylulose5-phosphate + Iminoglycine in the cytosol. thiazole synthase (EC 2.8.1.10), encoded by QXQ24253.1.

bis(guanylyl molybdenum cofactor) biosynthesis
- H+ + Molybdopterin + Mo-molybdopterin <-> H2O + bis(molybdenum cofactor) in the cytosol. rxn41683_c0, encoded by QXQ25812.1.
- bis(molybdenum cofactor) + 2 GTP <-> bis(guanylyl molybdopterin) cofactor + 2 PPi in the cytosol. rxn44539_c0 (EC 2.7.7.77), encoded by QXQ25812.1.

cytidylyl molybdenum cofactor biosynthesis
- CTP + Mo-molybdopterin <-> MCD + PPi in the cytosol. molybdenum cofactor cytidylyltransferase (EC 2.7.7.76), encoded by QXQ29058.1.

prenylated FMNH2 biosynthesis
- DMAP + FMNH2 <-> 3,3,4,5-tetramethyl-7-[(2S,3S,4R)-2,3,4-trihydroxy-5-(phosphonatooxy)pentyl]-2,3-dihydro-1H,7H-naphtho[1,8-fg]pteridine-9,11(8H,10H)-dione + Phosphate in the cytosol. rxn46694_c0 (EC 2.5.1.129), encoded by QXQ25355.1.

biotin biosynthesis II
- L-Lysine + 8-Amino-7-oxononanoate <-> Allysine + 7-8-Diaminononanoate in the cytosol. L-lysine:8-amino-7-oxononanoate aminotransferase (EC 2.6.1.105), encoded by QXQ23528.1.

guanylyl molybdenum cofactor biosynthesis
- GTP + Mo-molybdopterin <-> MGD + PPi in the cytosol. MobA (EC 2.7.7.77), encoded by QXQ25812.1.

L-lysine degradation V
- D-Lysine + H2O + O2 <-> 2-Oxo-6-aminocaproate + NH3 + H2O2 in the cytosol. rxn42530_c0, encoded by QXQ28297.1.

pyruvate fermentation to acetate and lactate I
- NAD + CoA + Pyruvate -> NADH + CO2 + Acetyl-CoA in the cytosol. pyruvate:NAD+ 2-oxidoreductase (CoA-acetylating) (EC 1.2.1.-, 1.2.1.M10, 1.2.4.1), encoded by QXQ27974.1 or QXQ24314.1 or QXQ24475.1 or QXQ24311.1 or QXQ24312.1.

S-methyl-5'-thioadenosine degradation III
- H2O + H+ + 5-Methylthioadenosine -> 5'-Deoxy-5'-methylthioinosine + NH3 in the cytosol. S-methyl-5'-thioadenosine amidohydrolase (EC 3.5.4.31), encoded by QXQ27719.1.

ethylmalonyl-CoA pathway
- Mesaconyl-CoA + H2O <-> (2R,3S)-beta-methylmalyl-CoA in the cytosol. RXN-8960 (EC 4.2.1.148), encoded by QXQ28140.1.

superpathway of carotenoid biosynthesis in plants
- (9Z,7'Z,9'Z)-7,8-dihydro-psi,psi-carotene + Ubiquinone-8 <-> 7,9,7',9'-Tetra-cis-lycopene + Ubiquinol-8 in the cytosol. zeta-carotene desaturase, encoded by QXQ23418.1 or QXQ28319.1.

methylerythritol phosphate pathway I
- Oxidized-flavodoxins + H2O + 1-Hydroxy-2-methyl-2-butenyl 4-diphosphate <-> Reduced-flavodoxins + 2 H+ + 2-C-methyl-D-erythritol2-4-cyclodiphosphate in the cytosol. rxn43581_c0 (EC 1.17.7.3), encoded by QXQ27524.1.

glucosylglycerate biosynthesis I
- (2R)-2-(alpha-D-Glucopyranosyloxy)-3-(phosphonooxy)propanoate + H2O <-> (2R)-2-(alpha-D-glucopyranosyloxy)-3-hydroxypropanoate + Phosphate in the cytosol. alpha-D-glucosyl-3-phospho-D-glycerate phosphohydrolase (EC 3.1.3.85), encoded by QXQ24646.1.

superpathway of menaquinol-8 biosynthesis II
- 1,4-Dihydroxy-6-naphthoate + UNKNOWN -> Cyclic de-hypoxanthine futalosine in the cytosol. RXN-10622, encoded by QXQ26488.1.

lipoate biosynthesis and incorporation III (Bacillus)
- Gcv-H + Octanoyl-ACP <-> N(6)-octanoyl-L-lysine residue + H+ + ACP in the cytosol. octanoyl:GcvH transferase (EC 2.3.1.181), encoded by QXQ24323.1.

pyoverdine I biosynthesis
- NADPH + O2 + Ornithine <-> (2S)-2-azaniumyl-5-(hydroxyamino)pentanoate + H2O + NADP in the cytosol. rxn42682_c0 (EC 1.14.13.195), encoded by QXQ24162.1 or QXQ24796.1.

glycogen degradation I
- Phosphate + Maltotetraose -> Glucose-1-phosphate + Amylotriose in the cytosol. maltodextrin phosphorylase (EC 2.4.1.1), encoded by QXQ27314.1.

L-lysine degradation VII
- H2O2 + 2-Oxo-6-aminocaproate -> H2O + CO2 + 5-Aminopentanoate in the cytosol. RXN-8243, no gene assigned.

poly(ribitol phosphate) wall teichoic acid biosynthesis I (B. subtilis)
- UDP-N-acetyl-D-mannosamine + Undecaprenyl diphospho N-acetyl-glucosamine -> N-Acetyl-beta-D-mannosaminyl-1,4-N-acetyl-D- glucosaminyldiphosphoundecaprenol + UDP in the cytosol. UDP-N-acetyl-D-mannosamine:N-acetyl-beta-D-glucosaminyldiphosphoundecaprenol beta-1,4-N-acetylmannosaminyltransferase (EC 2.4.1.187), no gene assigned.

L-histidine degradation V
- Pyruvate + L-Histidine -> L-Alanine in the cytosol. rxn45106_c0 (EC 2.6.1.58), no gene assigned.

sulfur oxidation II (Fe+3-dependent)
- GSH + S -> S-Sulfanylglutathione in the cytosol. R08677 (EC 1.13.11.18), no gene assigned.

sulfide oxidation III (persulfide dioxygenase)
- H2O + O2 + S-Sulfanylglutathione -> GSH + H+ + Sulfite in the cytosol. S-sulfanylglutathione:oxygen oxidoreductase (EC 1.13.11.18), no gene assigned.